# Microbial metabolism in diverse environments - Pseudomonas sp. StFLB209 (part 3 of 3)
KEGG pathway pses01120
Organism: Pseudomonas sp. StFLB209 (Prokaryotes > Bacteria > other Gammaproteobacteria > Pseudomonas)
Projected from a reference pathway through KEGG orthologs, so not all of it need apply to this organism.

Further reactions:
- Ethanol <=> Acetaldehyde. Ethanol + NAD+ <=> Acetaldehyde + NADH + H+ (R00754, EC 1.1.1.1). Catalysed by alcohol dehydrogenase: adh (PSCI_4970); S-(hydroxymethyl)glutathione dehydrogenase / alcohol dehydrogenase: frmA; alcohol dehydrogenase: PSCI_2972.
- D-Fructose 1-phosphate <=> Glycerone phosphate. D-Fructose 1-phosphate <=> Glycerone phosphate + D-Glyceraldehyde (R02568, EC 4.1.2.13). Catalysed by fructose-bisphosphate aldolase, class II: PSCI_2135.
- alpha-D-Glucose <=> beta-D-Glucose (R01602, EC 5.1.3.3). Catalysed by aldose 1-epimerase: PSCI_2535.
- beta-D-Glucose <=> beta-D-Glucose 6-phosphate. ATP + beta-D-Glucose <=> ADP + beta-D-Glucose 6-phosphate (R01600, EC 2.7.1.2). Catalysed by glucokinase: glk (PSCI_0680).
- alpha-D-Glucose <=> alpha-D-Glucose 6-phosphate. ATP + alpha-D-Glucose <=> ADP + alpha-D-Glucose 6-phosphate (R01786, EC 2.7.1.2). Catalysed by glucokinase: glk.
- D-Glucose 1-phosphate <=> alpha-D-Glucose 6-phosphate (R00959, EC 5.4.2.2). Catalysed by phosphoglucomutase: PSCI_4208; phosphomannomutase / phosphoglucomutase: PSCI_1587.
- Butanal <=> Butanoyl-CoA. Butanal + CoA + NAD+ <=> Butanoyl-CoA + NADH + H+ (R01172, EC 1.2.1.10). Catalysed by acetaldehyde dehydrogenase: xylQ.
- myo-Inositol <=> 2,4,6/3,5-Pentahydroxycyclohexanone. myo-Inositol + NAD+ <=> 2,4,6/3,5-Pentahydroxycyclohexanone + NADH + H+ (R01183, EC 1.1.1.18). Catalysed by myo-inositol 2-dehydrogenase / D-chiro-inositol 1-dehydrogenase: iolG (PSCI_0432), PSCI_5140.
- 2,4,6/3,5-Pentahydroxycyclohexanone <=> 3D-3,5/4-Trihydroxycyclohexane-1,2-dione. 2,4,6/3,5-Pentahydroxycyclohexanone <=> 3D-3,5/4-Trihydroxycyclohexane-1,2-dione + H2O (R02782, EC 4.2.1.44). Catalysed by inosose dehydratase: PSCI_0429, PSCI_0436.
- 3D-3,5/4-Trihydroxycyclohexane-1,2-dione <=> 5-Deoxy-D-glucuronate. 3D-3,5/4-Trihydroxycyclohexane-1,2-dione + H2O <=> 5-Deoxy-D-glucuronate (R08603, EC 3.7.1.22). Catalysed by 3D-(3,5/4)-trihydroxycyclohexane-1,2-dione acylhydrolase (decyclizing): iolD (PSCI_0433).
- 5-Deoxy-D-glucuronate <=> 2-Deoxy-5-keto-D-gluconic acid (R08503, EC 5.3.1.30). Catalysed by 5-deoxy-glucuronate isomerase: PSCI_0435.
- 2-Deoxy-5-keto-D-gluconic acid <=> 2-Deoxy-5-keto-D-gluconic acid 6-phosphate. 2-Deoxy-5-keto-D-gluconic acid + ATP <=> 2-Deoxy-5-keto-D-gluconic acid 6-phosphate + ADP (R05661, EC 2.7.1.92). Catalysed by 5-dehydro-2-deoxygluconokinase: PSCI_0437.
- Pyridoxamine <=> Pyridoxal. Pyridoxamine + H2O + Oxygen <=> Pyridoxal + Ammonia + Hydrogen peroxide (R01710, EC 1.4.3.5). Catalysed by pyridoxamine 5'-phosphate oxidase: pdxH (PSCI_3073), PSCI_5176.
- Pyridoxine <=> Pyridoxal. Pyridoxine + Oxygen <=> Pyridoxal + Hydrogen peroxide (R01711, EC 1.4.3.5). Catalysed by pyridoxamine 5'-phosphate oxidase: pdxH, PSCI_5176.
- L-Homoserine <=> O-Phospho-L-homoserine. ATP + L-Homoserine <=> ADP + O-Phospho-L-homoserine (R01771, EC 2.7.1.39). Catalysed by phosphoserine / homoserine phosphotransferase: thrH; homoserine kinase type II: PSCI_1640.
- O-Phospho-L-homoserine <=> L-Threonine. O-Phospho-L-homoserine + H2O <=> L-Threonine + Orthophosphate (R01466, EC 4.2.3.1). Catalysed by threonine synthase: thrC (PSCI_0092).
- L-Threonine <=> Glycine. L-Threonine <=> Glycine + Acetaldehyde (R00751, EC 4.1.2.48). Catalysed by threonine aldolase: ltaE (PSCI_2094).
- L-Homoserine <=> L-Aspartate 4-semialdehyde. L-Homoserine + NAD+ <=> L-Aspartate 4-semialdehyde + NADH + H+ (R01773, EC 1.1.1.3). Catalysed by homoserine dehydrogenase: PSCI_0093.
- L-Homoserine <=> L-Aspartate 4-semialdehyde. L-Homoserine + NADP+ <=> L-Aspartate 4-semialdehyde + NADPH + H+ (R01775, EC 1.1.1.3). Catalysed by homoserine dehydrogenase: PSCI_0093.
- L-Homoserine <=> O-Succinyl-L-homoserine. Succinyl-CoA + L-Homoserine <=> CoA + O-Succinyl-L-homoserine (R01777, EC 2.3.1.46). Catalysed by homoserine O-acetyltransferase/O-succinyltransferase: metX (PSCI_2001).
- Pectate <=> 4-(4-Deoxy-alpha-D-gluc-4-enuronosyl)-D-galacturonate. Pectate <=> 4-(4-Deoxy-alpha-D-gluc-4-enuronosyl)-D-galacturonate + Pectate (R02361, EC 4.2.2.2). Catalysed by pectate lyase: PSCI_1510.
- (S)-Lactaldehyde <=> (S)-Lactate. (S)-Lactaldehyde + NAD+ + H2O <=> (S)-Lactate + NADH + H+ (R01446, EC 1.2.1.22). Catalysed by lactaldehyde dehydrogenase / glycolaldehyde dehydrogenase: PSCI_4565.
- L-Rhamnonate <=> 2-Dehydro-3-deoxy-L-rhamnonate. L-Rhamnonate <=> 2-Dehydro-3-deoxy-L-rhamnonate + H2O (R03774, EC 4.2.1.90). Catalysed by L-rhamnonate dehydratase: PSCI_4563.
- 4-Hydroxyphenylacetate <=> 3,4-Dihydroxyphenylacetate. 4-Hydroxyphenylacetate + Oxygen + NADH + H+ <=> 3,4-Dihydroxyphenylacetate + NAD+ + H2O (R02698, EC 1.14.14.9). Catalysed by 4-hydroxyphenylacetate 3-monooxygenase: PSCI_3395.
- N-Succinyl-LL-2,6-diaminoheptanedioate <=> LL-2,6-Diaminoheptanedioate. N-Succinyl-LL-2,6-diaminoheptanedioate + H2O <=> Succinate + LL-2,6-Diaminoheptanedioate (R02734, EC 3.5.1.18). Catalysed by succinyl-diaminopimelate desuccinylase: PSCI_3141.
- LL-2,6-Diaminoheptanedioate <=> meso-2,6-Diaminoheptanedioate (R02735, EC 5.1.1.7). Catalysed by diaminopimelate epimerase: dapF (PSCI_1500), PSCI_3376.
- meso-2,6-Diaminoheptanedioate <=> L-Lysine. meso-2,6-Diaminoheptanedioate <=> L-Lysine + CO2 (R00451, EC 4.1.1.20). Catalysed by diaminopimelate decarboxylase: PSCI_1499.
- 4-Hydroxy-3-methoxy-benzaldehyde <=> Vanillate. 4-Hydroxy-3-methoxy-benzaldehyde + NAD+ + H2O <=> Vanillate + NADH + H+ (R05699, EC 1.2.1.67). Catalysed by vanillin dehydrogenase: PSCI_1562.
- Vanillate <=> 3,4-Dihydroxybenzoate. Vanillate + Oxygen + NADH + H+ <=> 3,4-Dihydroxybenzoate + NAD+ + H2O + Formaldehyde (R05274, EC 1.14.13.82). Catalysed by vanillate monooxygenase: PSCI_1617; vanillate monooxygenase ferredoxin subunit: PSCI_0854, vanB_1 (PSCI_1616).
- Oxamate + Carbamoyl phosphate <=> Oxalureate. Carbamoyl phosphate + Oxamate <=> Orthophosphate + Oxalureate (R02937, EC 2.1.3.5). Catalysed by oxamate carbamoyltransferase: PSCI_5247.
- D-Fructose <=> D-Fructose 1-phosphate. Protein N(pi)-phospho-L-histidine + D-Fructose <=> Protein histidine + D-Fructose 1-phosphate (R03232, EC 2.7.1.202). Catalysed by fructose PTS system EIIBC or EIIC component: PSCI_2787.
- 2-Carboxy-2,5-dihydro-5-oxofuran-2-acetate <=> 3-Carboxy-cis,cis-muconate (R03307, EC 5.5.1.2). Catalysed by 3-carboxy-cis,cis-muconate cycloisomerase: PSCI_3902, PSCI_5093.
- 2-Carboxy-2,5-dihydro-5-oxofuran-2-acetate <=> 2-Oxo-2,3-dihydrofuran-5-acetate. 2-Carboxy-2,5-dihydro-5-oxofuran-2-acetate <=> 2-Oxo-2,3-dihydrofuran-5-acetate + CO2 (R03470, EC 4.1.1.44). Catalysed by 4-carboxymuconolactone decarboxylase: PSCI_3903, PSCI_5082.
- 3-Hydroxy-3-(4-methylpent-3-en-1-yl)glutaryl-CoA <=> 7-Methyl-3-oxo-6-octenoyl-CoA. 3-Hydroxy-3-(4-methylpent-3-en-1-yl)glutaryl-CoA <=> 7-Methyl-3-oxo-6-octenoyl-CoA + Acetate (R08090, EC 4.1.3.4). Catalysed by hydroxymethylglutaryl-CoA lyase: PSCI_1259.
- 7-Methyl-3-oxo-6-octenoyl-CoA <=> 5-Methylhex-4-enoyl-CoA + Acetyl-CoA. 7-Methyl-3-oxo-6-octenoyl-CoA + CoA <=> 5-Methylhex-4-enoyl-CoA + Acetyl-CoA (R08091, EC 2.3.1.16). Catalysed by acetyl-CoA acyltransferase: fadA.
- (2E)-5-Methylhexa-2,4-dienoyl-CoA <=> 3-Hydroxy-5-methylhex-4-enoyl-CoA. (2E)-5-Methylhexa-2,4-dienoyl-CoA + H2O <=> 3-Hydroxy-5-methylhex-4-enoyl-CoA (R08093, EC 4.2.1.17). Catalysed by enoyl-CoA hydratase: PSCI_3561, PSCI_4286; 3-hydroxyacyl-CoA dehydrogenase / enoyl-CoA hydratase / 3-hydroxybutyryl-CoA epimerase / enoyl-CoA isomerase: fadB.
- 3-Hydroxy-5-methylhex-4-enoyl-CoA <=> 5-Methyl-3-oxo-4-hexenoyl-CoA. 3-Hydroxy-5-methylhex-4-enoyl-CoA + NAD+ <=> 5-Methyl-3-oxo-4-hexenoyl-CoA + NADH + H+ (R08094, EC 1.1.1.35). Catalysed by 3-hydroxyacyl-CoA dehydrogenase / enoyl-CoA hydratase / 3-hydroxybutyryl-CoA epimerase / enoyl-CoA isomerase: fadB.
- 5-Methyl-3-oxo-4-hexenoyl-CoA <=> 3-Methylcrotonyl-CoA. 5-Methyl-3-oxo-4-hexenoyl-CoA + CoA <=> 3-Methylcrotonyl-CoA + Acetyl-CoA (R08095, EC 2.3.1.16). Catalysed by acetyl-CoA acyltransferase: fadA.
- O-Phospho-L-serine <=> 3-Phosphonooxypyruvate. O-Phospho-L-serine + 2-Oxoglutarate <=> 3-Phosphonooxypyruvate + L-Glutamate (R04173, EC 2.6.1.52). Catalysed by phosphoserine aminotransferase: serC (PSCI_0347).
- 2,3,4,5-Tetrahydrodipicolinate <=> (2S,4S)-4-Hydroxy-2,3,4,5-tetrahydrodipicolinate. 2,3,4,5-Tetrahydrodipicolinate + NAD+ + H2O <=> (2S,4S)-4-Hydroxy-2,3,4,5-tetrahydrodipicolinate + NADH + H+ (R04198, EC 1.17.1.8). Catalysed by 4-hydroxy-tetrahydrodipicolinate reductase: PSCI_2738.
- 2,3,4,5-Tetrahydrodipicolinate <=> (2S,4S)-4-Hydroxy-2,3,4,5-tetrahydrodipicolinate. 2,3,4,5-Tetrahydrodipicolinate + NADP+ + H2O <=> (2S,4S)-4-Hydroxy-2,3,4,5-tetrahydrodipicolinate + NADPH + H+ (R04199, EC 1.17.1.8). Catalysed by 4-hydroxy-tetrahydrodipicolinate reductase: PSCI_2738.
- 3-Chloro-cis,cis-muconate <=> Protoanemonin. 3-Chloro-cis,cis-muconate <=> Protoanemonin + Hydrochloric acid + CO2 (R05390, EC 5.5.1.1). Catalysed by muconate cycloisomerase: PSCI_4928.
- Protoanemonin <=> cis-Acetylacrylate. Protoanemonin + H2O <=> cis-Acetylacrylate (R05510, EC 3.1.1.45). Catalysed by carboxymethylenebutenolidase: PSCI_4353, PSCI_5145.
- 2,3,4,5-Tetrahydrodipicolinate <=> N-Succinyl-2-L-amino-6-oxoheptanedioate. Succinyl-CoA + 2,3,4,5-Tetrahydrodipicolinate + H2O <=> CoA + N-Succinyl-2-L-amino-6-oxoheptanedioate (R04365, EC 2.3.1.117). Catalysed by 2,3,4,5-tetrahydropyridine-2,6-dicarboxylate N-succinyltransferase: PSCI_3145.
- N-Succinyl-LL-2,6-diaminoheptanedioate <=> N-Succinyl-2-L-amino-6-oxoheptanedioate. N-Succinyl-LL-2,6-diaminoheptanedioate + 2-Oxoglutarate <=> N-Succinyl-2-L-amino-6-oxoheptanedioate + L-Glutamate (R04475, EC 2.6.1.17). Catalysed by acetylornithine/N-succinyldiaminopimelate aminotransferase: PSCI_4263; N-succinyldiaminopimelate aminotransferase: PSCI_3148.
- cis-4-Carboxymethylenebut-2-en-4-olide <=> 2-Maleylacetate. cis-4-Carboxymethylenebut-2-en-4-olide + H2O <=> 2-Maleylacetate (R03893, EC 3.1.1.45). Catalysed by carboxymethylenebutenolidase: PSCI_4353, PSCI_5145.
- Chloroacetaldehyde <=> Chloroacetic acid. Chloroacetaldehyde + NAD+ + H2O <=> Chloroacetic acid + NADH + H+ (R05286, EC 1.2.1.3). Catalysed by aldehyde dehydrogenase (NAD+): PSCI_4611.
- Chloroacetic acid <=> Glycolate. Chloroacetic acid + H2O <=> Glycolate + Hydrochloric acid (R05287, EC 3.8.1.2, 3.8.1.3). Catalysed by 2-haloacid dehalogenase: PSCI_1411, PSCI_4430; haloacetate dehalogenase: dehH1 (PSCI_1385).
- 4-Methylmuconolactone <=> 3-Methyl-cis,cis-hexadienedioate (R05300, EC 5.5.1.1). Catalysed by muconate cycloisomerase: PSCI_4928.
- trans-3-Chloro-2-propene-1-ol <=> trans-3-Chloroallyl aldehyde. trans-3-Chloro-2-propene-1-ol + NAD+ <=> trans-3-Chloroallyl aldehyde + NADH + H+ (R05233, EC 1.1.1.1). Catalysed by alcohol dehydrogenase: adh; S-(hydroxymethyl)glutathione dehydrogenase / alcohol dehydrogenase: frmA; alcohol dehydrogenase: PSCI_2972.
- trans-3-Chloroallyl aldehyde <=> trans-3-Chloroacrylic acid. trans-3-Chloroallyl aldehyde + H2O <=> trans-3-Chloroacrylic acid + 2 H+ (R05237, EC 1.2.1.3). Catalysed by aldehyde dehydrogenase (NAD+): PSCI_4611.
- cis-3-Chloro-2-propene-1-ol <=> cis-3-Chloroallyl aldehyde. cis-3-Chloro-2-propene-1-ol + NAD+ <=> cis-3-Chloroallyl aldehyde + NADH + H+ (R05234, EC 1.1.1.1). Catalysed by alcohol dehydrogenase: adh; S-(hydroxymethyl)glutathione dehydrogenase / alcohol dehydrogenase: frmA; alcohol dehydrogenase: PSCI_2972.
- cis-3-Chloroallyl aldehyde <=> cis-3-Chloroacrylic acid. cis-3-Chloroallyl aldehyde + H2O <=> cis-3-Chloroacrylic acid + 2 H+ (R05238, EC 1.2.1.3). Catalysed by aldehyde dehydrogenase (NAD+): PSCI_4611.
- Phenylacetaldehyde <=> Phenylacetic acid. Phenylacetaldehyde + NAD+ + H2O <=> Phenylacetic acid + NADH + H+ (R02536, EC 1.2.1.39). Catalysed by phenylacetaldehyde dehydrogenase: PSCI_3394.
- Benzoylacetyl-CoA <=> Benzoyl-CoA. Benzoylacetyl-CoA + CoA <=> Benzoyl-CoA + Acetyl-CoA (R05506, EC 2.3.1.16). Catalysed by acetyl-CoA acyltransferase: fadA.
- 4-Chlorocatechol <=> 3-Chloro-cis,cis-muconate. 4-Chlorocatechol + Oxygen <=> 3-Chloro-cis,cis-muconate (R04258, EC 1.13.11.1). Catalysed by catechol 1,2-dioxygenase: PSCI_4926.
- cis-2-Chloro-4-carboxymethylenebut-2-en-1,4-olide <=> 2-Chloromaleylacetate. cis-2-Chloro-4-carboxymethylenebut-2-en-1,4-olide + H2O <=> 2-Chloromaleylacetate (R05511, EC 3.1.1.45). Catalysed by carboxymethylenebutenolidase: PSCI_4353, PSCI_5145.
- trans-4-Carboxymethylenebut-2-en-4-olide <=> 2-Maleylacetate. trans-4-Carboxymethylenebut-2-en-4-olide + H2O <=> 2-Maleylacetate (R06838, EC 3.1.1.45). Catalysed by carboxymethylenebutenolidase: PSCI_4353, PSCI_5145.
- Urea-1-carboxylate <=> CO2. Urea-1-carboxylate + H2O <=> 2 CO2 + 2 Ammonia (R00005, EC 3.5.1.54). Catalysed by allophanate hydrolase: PSCI_4771.
- Ferulate <=> Feruloyl-CoA. Ferulate + CoA + ATP <=> Feruloyl-CoA + Products of ATP breakdown (R05744, EC 6.2.1.34). Catalysed by trans-feruloyl-CoA synthase: fadD (PSCI_1561).
- 1-Hydroxy-2-naphthoate <=> Naphthalene-1,2-diol. 1-Hydroxy-2-naphthoate + NADH + H+ + Oxygen <=> Naphthalene-1,2-diol + CO2 + NAD+ + H2O (R05632, EC 1.14.13.1). Catalysed by salicylate hydroxylase: nahG.
- 2,5-Dichloro-carboxymethylenebut-2-en-4-olide <=> 2,5-Dichloro-4-oxohex-2-enedioate. 2,5-Dichloro-carboxymethylenebut-2-en-4-olide + H2O <=> 2,5-Dichloro-4-oxohex-2-enedioate (R06835, EC 3.1.1.45). Catalysed by carboxymethylenebutenolidase: PSCI_4353, PSCI_5145.
- 3-Methylsalicylate <=> 2,3-Dihydroxytoluene. 3-Methylsalicylate + Oxygen + NADH + H+ <=> 2,3-Dihydroxytoluene + NAD+ + CO2 + H2O (R06915, EC 1.14.13.1). Catalysed by salicylate hydroxylase: nahG.
- 1-Hydroxymethylnaphthalene <=> 1-Naphthaldehyde. 1-Hydroxymethylnaphthalene + NAD+ <=> 1-Naphthaldehyde + NADH + H+ (R06917, EC 1.1.1.1). Catalysed by alcohol dehydrogenase: adh; S-(hydroxymethyl)glutathione dehydrogenase / alcohol dehydrogenase: frmA; alcohol dehydrogenase: PSCI_2972.
- (2-Naphthyl)methanol <=> 2-Naphthaldehyde. (2-Naphthyl)methanol + NAD+ <=> 2-Naphthaldehyde + NADH + H+ (R06927, EC 1.1.1.1). Catalysed by alcohol dehydrogenase: adh; S-(hydroxymethyl)glutathione dehydrogenase / alcohol dehydrogenase: frmA; alcohol dehydrogenase: PSCI_2972.
- 4-Hydroxymethylsalicylate <=> 4-Hydroxymethylcatechol. 4-Hydroxymethylsalicylate + Oxygen + NADH + H+ <=> 4-Hydroxymethylcatechol + NAD+ + H2O + CO2 (R06936, EC 1.14.13.1). Catalysed by salicylate hydroxylase: nahG.
- 4-Methylsalicylate <=> 4-Methylcatechol. 4-Methylsalicylate + Oxygen + NADH + H+ <=> 4-Methylcatechol + NAD+ + H2O + CO2 (R06939, EC 1.14.13.1). Catalysed by salicylate hydroxylase: nahG.
- 2-Phenylacetamide <=> Phenylacetic acid. 2-Phenylacetamide + H2O <=> Phenylacetic acid + Ammonia (R02540, EC 3.5.1.4). Catalysed by amidase: PSCI_2152, PSCI_4566, PSCI_4876.
- Phenylacetonitrile <=> Phenylacetic acid. Phenylacetonitrile + 2 H2O <=> Phenylacetic acid + Ammonia (R07855, EC 3.5.5.1). Catalysed by nitrilase: PSCI_5234.
- Benzonitrile <=> Benzoate. Benzonitrile + 2 H2O <=> Benzoate + Ammonia (R05591, EC 3.5.5.1). Catalysed by nitrilase: PSCI_5234.
- Benzamide <=> Benzoate. Benzamide + H2O <=> Benzoate + Ammonia (R05590, EC 3.5.1.4). Catalysed by amidase: PSCI_2152, PSCI_4566, PSCI_4876.
- Trinitrotoluene <=> 4-Hydroxylamino-2,6-dinitrotoluene. Trinitrotoluene + 2 NADPH + 2 H+ <=> 4-Hydroxylamino-2,6-dinitrotoluene + 2 NADP+ + H2O (R08014, EC 1.-.-.-). Catalysed by N-ethylmaleimide reductase: nemA_2 (PSCI_0837).
- Trinitrotoluene <=> 4-Hydroxylamino-2,6-dinitrotoluene. Trinitrotoluene + 2 NADH + 2 H+ <=> 4-Hydroxylamino-2,6-dinitrotoluene + 2 NAD+ + H2O (R08017, EC 1.-.-.-). Catalysed by N-ethylmaleimide reductase: nemA_2.
- Trinitrotoluene <=> 2-Hydroxylamino-4,6-dinitrotoluene. Trinitrotoluene + 2 NADH + 2 H+ <=> 2-Hydroxylamino-4,6-dinitrotoluene + 2 NAD+ + H2O (R08042, EC 1.-.-.-). Catalysed by N-ethylmaleimide reductase: nemA_2.
- 2-Fluorobenzoate <=> 2-Fluorocyclohexadiene-cis,cis-1,2-diol-1-carboxylate. 2-Fluorobenzoate + NADH + H+ + Oxygen <=> 2-Fluorocyclohexadiene-cis,cis-1,2-diol-1-carboxylate + NAD+ (R08100, EC 1.14.12.10). Catalysed by benzoate/toluate 1,2-dioxygenase subunit alpha: PSCI_4809; benzoate/toluate 1,2-dioxygenase subunit beta: xylYI; benzoate/toluate 1,2-dioxygenase reductase component: PSCI_4807.
- 2-Fluorobenzoate <=> 6-Fluorocyclohexadiene-cis,cis-1,2-diol-1-carboxylate. 2-Fluorobenzoate + NADH + H+ + Oxygen <=> 6-Fluorocyclohexadiene-cis,cis-1,2-diol-1-carboxylate + NAD+ (R08101, EC 1.14.12.10). Catalysed by benzoate/toluate 1,2-dioxygenase subunit alpha: PSCI_4809; benzoate/toluate 1,2-dioxygenase subunit beta: xylYI; benzoate/toluate 1,2-dioxygenase reductase component: PSCI_4807.
- 3-Fluorocatechol <=> 2-Fluoro-cis,cis-muconate. 3-Fluorocatechol + Oxygen <=> 2-Fluoro-cis,cis-muconate (R08114, EC 1.13.11.1). Catalysed by catechol 1,2-dioxygenase: PSCI_4926.
- 5-Fluoromuconolactone <=> 2-Maleylacetate. 5-Fluoromuconolactone + H2O <=> 2-Maleylacetate + Hydrofluoric acid (R08120, EC 3.1.1.45). Catalysed by carboxymethylenebutenolidase: PSCI_4353, PSCI_5145.
- 4-Fluorocatechol <=> 3-Fluoro-cis,cis-muconate. 4-Fluorocatechol + Oxygen <=> 3-Fluoro-cis,cis-muconate (R08115, EC 1.13.11.1). Catalysed by catechol 1,2-dioxygenase: PSCI_4926.
- 3-Fluoro-cis,cis-muconate <=> 4-Fluoromuconolactone (R08116, EC 5.5.1.1). Catalysed by muconate cycloisomerase: PSCI_4928.
- 4-Fluoromuconolactone <=> 2-Maleylacetate. 4-Fluoromuconolactone + H2O <=> 2-Maleylacetate + Hydrofluoric acid (R08121, EC 3.1.1.45). Catalysed by carboxymethylenebutenolidase: PSCI_4353, PSCI_5145.
- 3-Fluorobenzoate <=> 3-Fluorocyclohexadiene-cis,cis-1,2-diol-1-carboxylate. 3-Fluorobenzoate + NADH + Oxygen + H+ <=> 3-Fluorocyclohexadiene-cis,cis-1,2-diol-1-carboxylate + NAD+ (R08108, EC 1.14.12.10). Catalysed by benzoate/toluate 1,2-dioxygenase subunit alpha: PSCI_4809; benzoate/toluate 1,2-dioxygenase subunit beta: xylYI; benzoate/toluate 1,2-dioxygenase reductase component: PSCI_4807.
- 3-Fluorocyclohexadiene-cis,cis-1,2-diol-1-carboxylate <=> 3-Fluorocatechol. 3-Fluorocyclohexadiene-cis,cis-1,2-diol-1-carboxylate + NAD+ <=> 3-Fluorocatechol + NADH + CO2 + H+ (R08111, EC 1.3.1.25). Catalysed by dihydroxycyclohexadiene carboxylate dehydrogenase: benD.
- 3-Fluorobenzoate <=> 5-Fluorocyclohexadiene-cis,cis-1,2-diol-1-carboxylate. 3-Fluorobenzoate + NADH + H+ + Oxygen <=> 5-Fluorocyclohexadiene-cis,cis-1,2-diol-1-carboxylate + NAD+ (R08109, EC 1.14.12.10). Catalysed by benzoate/toluate 1,2-dioxygenase subunit alpha: PSCI_4809; benzoate/toluate 1,2-dioxygenase subunit beta: xylYI; benzoate/toluate 1,2-dioxygenase reductase component: PSCI_4807.
- 5-Fluorocyclohexadiene-cis,cis-1,2-diol-1-carboxylate <=> 4-Fluorocatechol. 5-Fluorocyclohexadiene-cis,cis-1,2-diol-1-carboxylate + NAD+ <=> 4-Fluorocatechol + NADH + CO2 + H+ (R08112, EC 1.3.1.25). Catalysed by dihydroxycyclohexadiene carboxylate dehydrogenase: benD.
- 4-Fluorobenzoate <=> 4-Fluorocyclohexadiene-cis,cis-1,2-diol-1-carboxylate. 4-Fluorobenzoate + NADH + H+ + Oxygen <=> 4-Fluorocyclohexadiene-cis,cis-1,2-diol-1-carboxylate + NAD+ (R08110, EC 1.14.12.10). Catalysed by benzoate/toluate 1,2-dioxygenase subunit alpha: PSCI_4809; benzoate/toluate 1,2-dioxygenase subunit beta: xylYI; benzoate/toluate 1,2-dioxygenase reductase component: PSCI_4807.
- 4-Fluorocyclohexadiene-cis,cis-1,2-diol-1-carboxylate <=> 4-Fluorocatechol. 4-Fluorocyclohexadiene-cis,cis-1,2-diol-1-carboxylate + NAD+ <=> 4-Fluorocatechol + NADH + CO2 + H+ (R08113, EC 1.3.1.25). Catalysed by dihydroxycyclohexadiene carboxylate dehydrogenase: benD.
- Tetrachlorocatechol <=> Tetrachloro-cis,cis-muconate. Tetrachlorocatechol + Oxygen <=> Tetrachloro-cis,cis-muconate (R09134, EC 1.13.11.1). Catalysed by catechol 1,2-dioxygenase: PSCI_4926.
- 2,3,5-Trichlorodienelactone <=> 2,3,5-Trichloromaleylacetate. 2,3,5-Trichlorodienelactone + H2O <=> 2,3,5-Trichloromaleylacetate (R09136, EC 3.1.1.45). Catalysed by carboxymethylenebutenolidase: PSCI_4353, PSCI_5145.
- 3-Chloro-2-methyldienelactone <=> 3-Chloro-2-methylmaleylacetate. 3-Chloro-2-methyldienelactone + H2O <=> 3-Chloro-2-methylmaleylacetate (R09220, EC 3.1.1.45). Catalysed by carboxymethylenebutenolidase: PSCI_4353, PSCI_5145.
- 2-Chloro-5-methyl-cis-dienelactone <=> 2-Chloro-5-methylmaleylacetate. 2-Chloro-5-methyl-cis-dienelactone + H2O <=> 2-Chloro-5-methylmaleylacetate (R09222, EC 3.1.1.45). Catalysed by carboxymethylenebutenolidase: PSCI_4353, PSCI_5145.
- Ethanol <=> Acetaldehyde. Ethanol + Ubiquinone <=> Acetaldehyde + Ubiquinol (R09479, EC 1.1.5.5). Catalysed by alcohol dehydrogenase (quinone), cytochrome c subunit: PSCI_3416.
- 1D-chiro-Inositol <=> 1-Keto-D-chiro-inositol. 1D-chiro-Inositol + NAD+ <=> 1-Keto-D-chiro-inositol + NADH + H+ (R09951, EC 1.1.1.369). Catalysed by myo-inositol 2-dehydrogenase / D-chiro-inositol 1-dehydrogenase: iolG, PSCI_5140.
- 1-Keto-D-chiro-inositol <=> 2,4,6/3,5-Pentahydroxycyclohexanone (R09952, EC 5.3.99.11). Catalysed by 2-keto-myo-inositol isomerase: PSCI_0434.
- Methanesulfonic acid <=> Sulfite. Methanesulfonic acid + Reduced FMN + Oxygen <=> FMN + Sulfite + H2O + Formaldehyde (R10206, EC 1.14.14.34, 1.14.14.5). Catalysed by FMN reductase: PSCI_5462; alkanesulfonate monooxygenase: ssuD (PSCI_0271), PSCI_0868, PSCI_2461, PSCI_2467, PSCI_2472, PSCI_2475, PSCI_3629, PSCI_3757, PSCI_5015.
- Oxamate <=> Ammonia + Oxalate. Oxamate + H2O <=> Oxalate + Ammonia (R11617, EC 3.5.1.126). Catalysed by oxamate amidohydrolase: PSCI_5245.
- 3,24-Dioxocholest-4-en-26-oyl-CoA <=> 3-Oxochol-4-en-24-oyl-CoA. 3,24-Dioxocholest-4-en-26-oyl-CoA + CoA <=> 3-Oxochol-4-en-24-oyl-CoA + Propanoyl-CoA (R13467, EC 2.3.1.16). Catalysed by acetyl-CoA acyltransferase: fadA.
- 3,22-Dioxochol-4-en-24-oyl-CoA <=> 3-Oxopregnene-20-carboxyl-CoA. 3,22-Dioxochol-4-en-24-oyl-CoA + CoA <=> 3-Oxopregnene-20-carboxyl-CoA + Acetyl-CoA (R13471, EC 2.3.1.16). Catalysed by acetyl-CoA acyltransferase: fadA.
- 3-[(3aS,4S,5R,7aS)-5-Hydroxy-7a-methyl-1-oxooctahydro-1H-inden-4-yl]-3-oxopropanoyl-CoA <=> (3aS,4S,5R,7aS)-5-Hydroxy-7a-methyl-1-oxooctahydro-1H-indene-4-carboxyl-CoA + Acetyl-CoA. 3-[(3aS,4S,5R,7aS)-5-Hydroxy-7a-methyl-1-oxooctahydro-1H-inden-4-yl]-3-oxopropanoyl-CoA + CoA <=> (3aS,4S,5R,7aS)-5-Hydroxy-7a-methyl-1-oxooctahydro-1H-indene-4-carboxyl-CoA + Acetyl-CoA (R13479, EC 2.3.1.16). Catalysed by acetyl-CoA acyltransferase: fadA.
- 9-Carboxy-6-methyl-3,7-dioxononanoyl-CoA <=> 7-Carboxy-4-methyl-5-oxoheptanoyl-CoA. 9-Carboxy-6-methyl-3,7-dioxononanoyl-CoA + CoA <=> 7-Carboxy-4-methyl-5-oxoheptanoyl-CoA + Acetyl-CoA (R13483, EC 2.3.1.16). Catalysed by acetyl-CoA acyltransferase: fadA.
- Guanidine <=> Carboxyguanidine. ATP + Guanidine + HCO3- <=> ADP + Orthophosphate + Carboxyguanidine (R13626, EC 6.3.4.26). Catalysed by urea/guanidine carboxylase: PSCI_4417, PSCI_4770, PSCI_5509.
- Carboxyguanidine <=> Urea-1-carboxylate. Carboxyguanidine + H2O <=> Urea-1-carboxylate + Ammonia (R13628, EC 3.5.1.140). Catalysed by carboxyguanidine deiminase: PSCI_4415; carboxyguanidine deiminase: PSCI_4416.

Other genes on the map:
- PSCI_0562: ferredoxin, 2Fe-2S type, ISC system [K04755]
- paaG (PSCI_1563): p-hydroxycinnamoyl CoA hydratase/lyase [K18383; EC 4.1.2.61]

Modules complete in this genome:
- Pentose phosphate pathway (Pentose phosphate cycle) (M00004)
- Pentose phosphate pathway, oxidative phase, glucose-6P => ribulose-5P (M00006)
- Pentose phosphate pathway, non-oxidative phase, fructose-6P => ribose-5P (M00007)
- Entner-Doudoroff pathway, glucose-6P => glyceraldehyde-3P + pyruvate (M00008)
- Assimilatory sulfate reduction, sulfate => H2S (M00176)
- Homoprotocatechuate degradation, homoprotocatechuate => 2-oxohept-3-enedioate (M00533)
- Dissimilatory nitrate reduction, nitrate => ammonia (M00530)
- Benzoate degradation, benzoate => catechol / methylbenzoate => methylcatechol (M00551)
- Anthranilate degradation, anthranilate => catechol (M00637)
- Catechol ortho-cleavage, catechol => 3-oxoadipate (M00568)
- Lysine degradation, bacteria, L-lysine => glutarate => succinate/acetyl-CoA (M00957)
- Methylcitrate cycle (M00982)
